EMBL GEMs Lactobacillus algidus DSM 15638: Carbohydrates and related molecules
Organism: Lactobacillus algidus DSM 15638
8 reactions and 6 genes.
The model file names no subsystems; reactions are grouped by the subsystem or pathway that their identifiers have in BiGG, VMH, KEGG or MetaCyc, so a group may be only a fragment of its pathway.

reaction | equation | compartment | EC | gene rule | PMID
ARABRr: Arabinose reductase | L-Arabinose + H+ + NADPH <=> NADP+ + L Arabinitol | cytosol | 1.1.1.2, 1.1.1.21 | AC19D9_RS03650 [WP_057974161_1] | -
BG_CELLB: Beta glucosidase  cellobiose | H2O + Cellobiose => 2 D-Glucose | extracellular space | 3.2.1.21, 3.2.1.74 | AC19D9_RS04085 [WP_057974081_1] | -
BG_MADG: Beta glucosidase  methyl alpha D glucoside | H2O + Alpha Methyl D glucoside => D-Glucose + Methanol | extracellular space | 3.2.1.21 | AC19D9_RS04085 [WP_057974081_1] | -
BG_MBDG: Beta glucosidase | H2O + Beta Methylglucoside => D-Glucose + Methanol | extracellular space | 3.2.1.21 | AC19D9_RS04085 [WP_057974081_1] | -
GLXCBL: Glyoxalate carboligase | 2 Glyoxylate + H+ => CO2 + 2 Hydroxy 3 oxopropanoate | cytosol | 4.1.1.47 | spxB [WP_057974480_1] | -
HOXPRx: 2 hydroxy 3 oxopropionate reductase  NAD | (R)-Glycerate + NAD+ <=> H+ + NADH + 2 Hydroxy 3 oxopropanoate | cytosol | 1.1.1, 1.1.1.60 | AC19D9_RS02700 [WP_057973990_1] | -
GNKr: Gluconokinase | ATP + D Gluconate => 6-Phospho-D-gluconate + ADP + H+ | cytosol | 2.7.1.12 | gntK [WP_057973606_1] | -
S6PG: Salicin 6 phosphate glucohydrolase | H2O + Salicin 6-phosphate => D-Glucose 6-phosphate + 2 Hydroxymethyl phenol | cytosol | 3.2.1.86 | AC19D9_RS05035 [WP_057974593_1] | -

Genes: AC19D9_RS03650, AC19D9_RS04085, spxB, gntK, AC19D9_RS02700, AC19D9_RS05035